Lactobacillus crispatus strain UMNLC23 (Tjmoutinho/Lactobacillus): Pentose and glucuronate interconversions
Organism: Lactobacillus crispatus
7 reactions and 8 genes.
The model file names no subsystems; reactions are grouped by the subsystem or pathway that their identifiers have in BiGG, VMH, KEGG or MetaCyc, so a group may be only a fragment of its pathway.

1. D-xylose aldose-ketose-isomerase (rxn01044_c), EC 5.3.1.5
   Xylose <-> D-Lyxulose  (cytosol)
   Genes: 47770__SBML_DOTYSBML_DOT__peg_._1685

2. UTP:alpha-D-glucose-1-phosphate uridylyltransferase (rxn00213_c), EC 2.7.7.9
   UTP + Glucose-1-phosphate <-> PPi + UDP-glucose  (cytosol)
   Genes: 47770__SBML_DOTYSBML_DOT__peg_._1556

3. rxn05122 (rxn05122_c), EC 3.2.1.67
   H2O + Digalacturonate <-> 2 D-Galacturonate  (cytosol)
   Genes: 47770__SBML_DOTYSBML_DOT__peg_._557

4. L-ribulose-5-phosphate 3-epimerase (rxn02321_c), EC 5.-.-.-, 5.1.3.1, 5.1.3.22
   L-ribulose-5-phosphate <-> L-Xylulose 5-phosphate  (cytosol)
   Genes: 47770__SBML_DOTYSBML_DOT__peg_._1497

5. L-Arabitol:NADP+ 1-oxidoreductase (rxn01291_c), EC 1.1.1.21
   NADP + L-Lyxitol <-> NADPH + H+ + L-Arabinose  (cytosol)
   Genes: 47770__SBML_DOTYSBML_DOT__peg_._664 or 47770__SBML_DOTYSBML_DOT__peg_._798

6. L-Arabinose aldose-ketose-isomerase (rxn01292_c), EC 5.3.1.4
   L-Arabinose <-> L-Ribulose  (cytosol)
   Genes: 47770__SBML_DOTYSBML_DOT__peg_._1679

7. L-xylulose 1-phosphate glycolaldehyde-lyase (glycerone-phosphate-forming) (rxn01308_c), EC 4.1.2.19
   L-Xylulose 1-phosphate <-> Glycerone-phosphate + Glycolaldehyde  (cytosol)
   Genes: 47770__SBML_DOTYSBML_DOT__peg_._984

Genes: 47770__SBML_DOTYSBML_DOT__peg_._1679, 47770__SBML_DOTYSBML_DOT__peg_._1685, 47770__SBML_DOTYSBML_DOT__peg_._1556, 47770__SBML_DOTYSBML_DOT__peg_._557, 47770__SBML_DOTYSBML_DOT__peg_._1497, 47770__SBML_DOTYSBML_DOT__peg_._664, 47770__SBML_DOTYSBML_DOT__peg_._798, 47770__SBML_DOTYSBML_DOT__peg_._984